AGORA2 Salmonella enterica subsp enterica serovar Agona str 05 O 06: Steroid metabolism
Organism: Salmonella enterica subsp enterica serovar Agona str 05 O 06
4 reactions and 6 genes.

- 25(S)-trihydroxycoprostanoyl-CoA + NAD+ ⇌ 3a,7a-Dihydroxy-5b-24-oxocholestanoyl-CoA + H+ + NADH in the cytosol. 3alpha,7alpha,24-trihydroxy-5beta-cholestanoyl-CoA oxidoreductase (NAD), encoded by SA05_RS19095 or SA05_RS17470.
- H2O + cholesterol ester ⇌ R total 2 position + cholesterol + H+ in the cytosol. cholesterol ester acylhydrolase, encoded by WP_000210991.1.
- 11-deoxycorticosterone ⇌ 20-Hydroxy-3-oxopregn-4-en-21-al in the cytosol. 11-Deoxycorticosterone ketol-isomerase, encoded by SA05_RS07965 or WP_000724126.1.
- 3beta-hydroxyandrost-5-en-17-one 3-sulfate(1-) + H2O → 3beta-hydroxyandrost-5-en-17-one + H+ + sulfate in the cytosol. Steryl-Sulfatase (EC 3.1.6.2), encoded by SA05_RS08895.

Genes: SA05_RS19095, SA05_RS17470, WP_000210991.1, SA05_RS07965, WP_000724126.1, SA05_RS08895